A KEGG organism pathway
Organism: Arachidicoccus soli (Prokaryotes > Bacteria > Bacteroidota > Arachidicoccus) (part 2 of 6)
Projected from a reference pathway through KEGG orthologs, so not all of it need apply to this organism.

## Reaction sequence 10
4. (2S,4S)-4-Hydroxy-2,3,4,5-tetrahydrodipicolinate <=> 2,3,4,5-Tetrahydrodipicolinate. 2,3,4,5-Tetrahydrodipicolinate + NAD+ + H2O <=> (2S,4S)-4-Hydroxy-2,3,4,5-tetrahydrodipicolinate + NADH + H+ (R04198, EC 1.17.1.8). Catalysed by 4-hydroxy-tetrahydrodipicolinate reductase: dapB (D6B99_11545). Alternatively: 2,3,4,5-Tetrahydrodipicolinate + NADP+ + H2O <=> (2S,4S)-4-Hydroxy-2,3,4,5-tetrahydrodipicolinate + NADPH + H+ (R04199, EC 1.17.1.8). Catalysed by 4-hydroxy-tetrahydrodipicolinate reductase: dapB.
5. 2,3,4,5-Tetrahydrodipicolinate <=> LL-2,6-Diaminoheptanedioate. LL-2,6-Diaminoheptanedioate + 2-Oxoglutarate <=> 2,3,4,5-Tetrahydrodipicolinate + L-Glutamate + H2O (R07613, EC 2.6.1.83). Catalysed by LL-diaminopimelate aminotransferase: D6B99_04795.
6. LL-2,6-Diaminoheptanedioate <=> meso-2,6-Diaminoheptanedioate (R02735, EC 5.1.1.7). Catalysed by diaminopimelate epimerase: D6B99_04415.
7. meso-2,6-Diaminoheptanedioate <=> L-Lysine. meso-2,6-Diaminoheptanedioate <=> L-Lysine + CO2 (R00451, EC 4.1.1.20). Catalysed by diaminopimelate decarboxylase: lysA (D6B99_05585).

## Reaction sequence 11
1. ADP <=> dADP. dADP + Thioredoxin disulfide + H2O <=> Thioredoxin + ADP (R02017, EC 1.17.4.1). Catalysed by ribonucleoside-diphosphate reductase alpha chain: D6B99_10175; ribonucleoside-diphosphate reductase beta chain: D6B99_10180.
2. dADP <=> dATP. ATP + dADP <=> ADP + dATP (R01137, EC 2.7.4.6). Catalysed by nucleoside-diphosphate kinase: D6B99_14045.
3. New starting compound: GDP <=> dGDP. dGDP + Thioredoxin disulfide + H2O <=> GDP + Thioredoxin (R02019, EC 1.17.4.1). Catalysed by ribonucleoside-diphosphate reductase alpha chain: D6B99_10175; ribonucleoside-diphosphate reductase beta chain: D6B99_10180.
4. dGDP <=> dGTP. ATP + dGDP <=> ADP + dGTP (R01857, EC 2.7.4.6). Catalysed by nucleoside-diphosphate kinase: D6B99_14045.
5. New starting compound: CDP <=> dCDP. dCDP + Thioredoxin disulfide + H2O <=> Thioredoxin + CDP (R02024, EC 1.17.4.1). Catalysed by ribonucleoside-diphosphate reductase alpha chain: D6B99_10175; ribonucleoside-diphosphate reductase beta chain: D6B99_10180.
6. dCDP <=> dCTP. ATP + dCDP <=> ADP + dCTP (R02326, EC 2.7.4.6). Catalysed by nucleoside-diphosphate kinase: D6B99_14045.
7. New starting compound: UDP <=> dUDP. dUDP + Thioredoxin disulfide + H2O <=> Thioredoxin + UDP (R02018, EC 1.17.4.1). Catalysed by ribonucleoside-diphosphate reductase alpha chain: D6B99_10175; ribonucleoside-diphosphate reductase beta chain: D6B99_10180.
8. dUDP <=> dUTP. ATP + dUDP <=> ADP + dUTP (R02331, EC 2.7.4.6). Catalysed by nucleoside-diphosphate kinase: D6B99_14045.

## Reaction sequence 12
1. Oxaloacetate <=> Phosphoenolpyruvate. ATP + Oxaloacetate <=> ADP + Phosphoenolpyruvate + CO2 (R00341, EC 4.1.1.49). Catalysed by phosphoenolpyruvate carboxykinase (ATP): pckA (D6B99_04140).
2. Phosphoenolpyruvate <=> 2-Phospho-D-glycerate. Reaction R00658 (D6B99_09550), as in step 9 of reaction sequence 7.
3. 2-Phospho-D-glycerate <=> 3-Phospho-D-glycerate. Reaction R01518 (D6B99_13590), as in step 8 of reaction sequence 7.
4. 3-Phospho-D-glycerate <=> 3-Phospho-D-glyceroyl phosphate. Reaction R01512 (D6B99_00455), as in step 7 of reaction sequence 7.
5. 3-Phospho-D-glyceroyl phosphate <=> D-Glyceraldehyde 3-phosphate. Reaction R01061 (gap), as in step 6 of reaction sequence 7.
6. D-Glyceraldehyde 3-phosphate <=> Glycerone phosphate. Reaction R01015 (D6B99_01980), as in step 5 of reaction sequence 7.
7. Glycerone phosphate + D-Glyceraldehyde 3-phosphate <=> D-Fructose 1,6-bisphosphate. Reaction R01068 (fbaA, D6B99_04825), as in step 4 of reaction sequence 7.
8. D-Fructose 1,6-bisphosphate <=> D-Fructose 6-phosphate. D-Fructose 1,6-bisphosphate + H2O <=> D-Fructose 6-phosphate + Orthophosphate (R00762, EC 3.1.3.11). Catalysed by fructose-1,6-bisphosphatase I: D6B99_16585.

## Reaction sequence 13 (genes listed for only part of it)
1. Oxaloacetate + Propanoyl-CoA <=> 2-Methylcitrate. 2-Methylcitrate + CoA <=> Propanoyl-CoA + Oxaloacetate + H2O (R00931, EC 2.3.3.5). Catalysed by 2-methylcitrate synthase: D6B99_01720.
2. 2-Methylcitrate <=> 2-Methyl-trans-aconitate. Reaction R11263. No gene is listed for this step.
3. 2-Methyl-trans-aconitate <=> (Z)-But-2-ene-1,2,3-tricarboxylate. Reaction R11264. No gene is listed for this step.
* Alternative to steps 2-3: 2-Methylcitrate <=> (Z)-But-2-ene-1,2,3-tricarboxylate. 2-Methylcitrate <=> (Z)-But-2-ene-1,2,3-tricarboxylate + H2O (R04424, EC 4.2.1.79). Catalysed by 2-methylcitrate dehydratase: D6B99_01725.
4. (Z)-But-2-ene-1,2,3-tricarboxylate <=> (2S,3R)-3-Hydroxybutane-1,2,3-tricarboxylate. (2S,3R)-3-Hydroxybutane-1,2,3-tricarboxylate <=> (Z)-But-2-ene-1,2,3-tricarboxylate + H2O (R04425, EC 4.2.1.99). Catalysed by aconitate hydratase A / 2-methylisocitrate dehydratase: D6B99_06130.
5. (2S,3R)-3-Hydroxybutane-1,2,3-tricarboxylate <=> Succinate. (2S,3R)-3-Hydroxybutane-1,2,3-tricarboxylate <=> Pyruvate + Succinate (R00409, EC 4.1.3.30). Catalysed by methylisocitrate lyase: D6B99_01715.
6. Succinate <=> Fumarate. Reaction R02164 (D6B99_02830, D6B99_02835, D6B99_02825), as in step 8 of reaction sequence 3.
7. Fumarate <=> (S)-Malate. Reaction R01082 (fumC), as in step 9 of reaction sequence 3.
8. (S)-Malate <=> Oxaloacetate. Reaction R00361 (mqo), as in step 10 of reaction sequence 3.

## Reaction sequence 14
1. Chorismate <=> Anthranilate. Chorismate + Ammonia <=> Anthranilate + Pyruvate + H2O (R00985, EC 4.1.3.27). Catalysed by anthranilate synthase component I: D6B99_06360; anthranilate synthase component II: D6B99_06355. Alternatively: Chorismate + L-Glutamine <=> Anthranilate + Pyruvate + L-Glutamate (R00986, EC 4.1.3.27). Catalysed by anthranilate synthase component I: D6B99_06360; anthranilate synthase component II: D6B99_06355.
2. Anthranilate <=> N-(5-Phospho-D-ribosyl)anthranilate. N-(5-Phospho-D-ribosyl)anthranilate + Diphosphate <=> Anthranilate + 5-Phospho-alpha-D-ribose 1-diphosphate (R01073, EC 2.4.2.18). Catalysed by anthranilate phosphoribosyltransferase: trpD (D6B99_06345).
3. N-(5-Phospho-D-ribosyl)anthranilate <=> 1-(2-Carboxyphenylamino)-1-deoxy-D-ribulose 5-phosphate (R03509, EC 5.3.1.24). Catalysed by phosphoribosylanthranilate isomerase: D6B99_06330.
4. 1-(2-Carboxyphenylamino)-1-deoxy-D-ribulose 5-phosphate <=> Indoleglycerol phosphate. 1-(2-Carboxyphenylamino)-1-deoxy-D-ribulose 5-phosphate <=> Indoleglycerol phosphate + CO2 + H2O (R03508, EC 4.1.1.48). Catalysed by indole-3-glycerol phosphate synthase: trpC (D6B99_06335).
5. Indoleglycerol phosphate <=> L-Tryptophan. L-Serine + Indoleglycerol phosphate <=> L-Tryptophan + D-Glyceraldehyde 3-phosphate + H2O (R02722, EC 4.2.1.20). Catalysed by tryptophan synthase alpha chain: D6B99_06310; tryptophan synthase beta chain: trpB (D6B99_06320).

## Reaction sequence 15
1. L-Aspartate <=> 4-Phospho-L-aspartate. Reaction R00480 (D6B99_04085, D6B99_04355, D6B99_14865), as in step 1 of reaction sequence 10.
2. 4-Phospho-L-aspartate <=> L-Aspartate 4-semialdehyde. Reaction R02291 (D6B99_12720), as in step 2 of reaction sequence 10.
3. L-Aspartate 4-semialdehyde <=> L-Homoserine. L-Homoserine + NAD+ <=> L-Aspartate 4-semialdehyde + NADH + H+ (R01773, EC 1.1.1.3). Catalysed by homoserine dehydrogenase: D6B99_14975; bifunctional aspartokinase / homoserine dehydrogenase 1: D6B99_14865. Alternatively: L-Homoserine + NADP+ <=> L-Aspartate 4-semialdehyde + NADPH + H+ (R01775, EC 1.1.1.3). Catalysed by homoserine dehydrogenase: D6B99_14975; bifunctional aspartokinase / homoserine dehydrogenase 1: D6B99_14865.
4. L-Homoserine <=> O-Phospho-L-homoserine. ATP + L-Homoserine <=> ADP + O-Phospho-L-homoserine (R01771, EC 2.7.1.39). Catalysed by homoserine kinase: D6B99_14870.
5. O-Phospho-L-homoserine <=> L-Threonine. O-Phospho-L-homoserine + H2O <=> L-Threonine + Orthophosphate (R01466, EC 4.2.3.1). Catalysed by threonine synthase: D6B99_14875.

## Reaction sequence 16 (genes listed for only part of it)
1. Geranylgeranyl diphosphate <=> Prephytoene diphosphate. 2 Geranylgeranyl diphosphate <=> Diphosphate + Prephytoene diphosphate (R02065, EC 2.5.1.32). Catalysed by 15-cis-phytoene synthase: D6B99_09670.
2. Prephytoene diphosphate <=> 15-cis-Phytoene. Prephytoene diphosphate <=> Diphosphate + 15-cis-Phytoene (R04218, EC 2.5.1.32). Catalysed by 15-cis-phytoene synthase: D6B99_09670.
3. 15-cis-Phytoene <=> 15,9'-dicis-Phytofluene. Reaction R09653. No gene is listed for this step.
4. 15,9'-dicis-Phytofluene <=> 9,15,9'-tricis-zeta-Carotene. Reaction R09654. No gene is listed for this step.
5. 9,15,9'-tricis-zeta-Carotene <=> 9,9'-dicis-zeta-Carotene. Reaction R09655. No gene is listed for this step.
6. 9,9'-dicis-zeta-Carotene <=> 7,9,9'-tricis-Neurosporene. Reaction R09656. No gene is listed for this step.
7. 7,9,9'-tricis-Neurosporene <=> 7,9,7',9'-tetracis-Lycopene. Reaction R09658. No gene is listed for this step.
8. 7,9,7',9'-tetracis-Lycopene <=> Lycopene. Reaction R07512. No gene is listed for this step.
9. From the product of step 2: 15-cis-Phytoene <=> all-trans-Phytofluene. 15-cis-Phytoene + Acceptor <=> all-trans-Phytofluene + Reduced acceptor (R09692, EC 1.3.99.28, 1.3.99.29, 1.3.99.31). Catalysed by phytoene desaturase: crtI (D6B99_09675).
10. all-trans-Phytofluene <=> all-trans-zeta-Carotene. all-trans-Phytofluene + Acceptor <=> all-trans-zeta-Carotene + Reduced acceptor (R04787, EC 1.3.99.28, 1.3.99.29, 1.3.99.31). Catalysed by phytoene desaturase: crtI.
11. all-trans-zeta-Carotene <=> all-trans-Neurosporene. all-trans-zeta-Carotene + Reduced acceptor + Oxygen <=> all-trans-Neurosporene + 2 H2O + Acceptor (R04798, EC 1.3.99.26, 1.3.99.28, 1.3.99.31). Catalysed by phytoene desaturase: crtI.
12. all-trans-Neurosporene <=> Lycopene. all-trans-Neurosporene + Reduced acceptor + Oxygen <=> Lycopene + Acceptor + 2 H2O (R04800, EC 1.3.99.26, 1.3.99.31). Catalysed by phytoene desaturase: crtI.

## Reaction sequence 17
1. Chorismate <=> 3-[(1-Carboxyvinyl)oxy]benzoate. Chorismate <=> 3-[(1-Carboxyvinyl)oxy]benzoate + H2O (R10666, EC 4.2.1.151). Catalysed by chorismate dehydratase: D6B99_02555.
2. 3-[(1-Carboxyvinyl)oxy]benzoate <=> 6-Amino-6-deoxyfutalosine. S-Adenosyl-L-methionine + 3-[(1-Carboxyvinyl)oxy]benzoate + H2O <=> 6-Amino-6-deoxyfutalosine + L-Methionine + HCO3- (R10667, EC 2.5.1.120). Catalysed by aminodeoxyfutalosine synthase: mqnE (D6B99_13205).
3. 6-Amino-6-deoxyfutalosine <=> Futalosine. 6-Amino-6-deoxyfutalosine + H2O <=> Futalosine + Ammonia (R10695, EC 3.5.4.40). Catalysed by aminodeoxyfutalosine deaminase: D6B99_16575.
4. Futalosine <=> Dehypoxanthine futalosine. Futalosine + H2O <=> Dehypoxanthine futalosine + Hypoxanthine (R08587, EC 3.2.2.26). Catalysed by futalosine hydrolase: mqnB (D6B99_16710).
5. Dehypoxanthine futalosine <=> Cyclic dehypoxanthine futalosine. Dehypoxanthine futalosine + S-Adenosyl-L-methionine <=> Cyclic dehypoxanthine futalosine + 5'-Deoxyadenosine + L-Methionine (R08588, EC 1.21.98.1). Catalysed by cyclic dehypoxanthinyl futalosine synthase: mqnC (D6B99_06230).
6. Cyclic dehypoxanthine futalosine <=> 1,4-Dihydroxy-6-naphthoate. Cyclic dehypoxanthine futalosine <=> 1,4-Dihydroxy-6-naphthoate + Glycerone (R08589, EC 4.1.99.29). Catalysed by 5,8-dihydroxy-2-naphthoate synthase: D6B99_17180.

## Reaction sequence 18
1. IMP <=> Xanthosine 5'-phosphate. IMP + NAD+ + H2O <=> Xanthosine 5'-phosphate + NADH + H+ (R01130, EC 1.1.1.205). Catalysed by IMP dehydrogenase: guaB (D6B99_04465).
2. Xanthosine 5'-phosphate <=> GMP. ATP + Xanthosine 5'-phosphate + Ammonia <=> AMP + Diphosphate + GMP (R01230, EC 6.3.5.2). Catalysed by GMP synthase (glutamine-hydrolysing): D6B99_02730, D6B99_08845. Alternatively: ATP + Xanthosine 5'-phosphate + L-Glutamine + H2O <=> AMP + Diphosphate + GMP + L-Glutamate (R01231, EC 6.3.5.2). Catalysed by GMP synthase (glutamine-hydrolysing): D6B99_02730, D6B99_08845.
3. GMP <=> GDP. ATP + GMP <=> ADP + GDP (R00332, EC 2.7.4.8). Catalysed by guanylate kinase: D6B99_07865.
4. GDP <=> GTP. ATP + GDP <=> ADP + GTP (R00330, EC 2.7.4.6). Catalysed by nucleoside-diphosphate kinase: D6B99_14045.

## Reaction sequence 19
1. UMP <=> UDP. ATP + UMP <=> ADP + UDP (R00158, EC 2.7.4.22). Catalysed by uridylate kinase: D6B99_10115.
2. UDP <=> UTP. ATP + UDP <=> ADP + UTP (R00156, EC 2.7.4.6). Catalysed by nucleoside-diphosphate kinase: D6B99_14045.
3. UTP <=> CTP. ATP + UTP + Ammonia <=> ADP + Orthophosphate + CTP (R00571, EC 6.3.4.2). Catalysed by CTP synthase: D6B99_01235. Alternatively: ATP + UTP + L-Glutamine + H2O <=> ADP + Orthophosphate + CTP + L-Glutamate (R00573, EC 6.3.4.2). Catalysed by CTP synthase: D6B99_01235.
4. CTP <=> CDP. ATP + CDP <=> ADP + CTP (R00570, EC 2.7.4.6). Catalysed by nucleoside-diphosphate kinase: D6B99_14045.

## Reaction sequence 20
1. L-Aspartate <=> Iminoaspartate. L-Aspartate + Oxygen <=> Iminoaspartate + Hydrogen peroxide (R00481, EC 1.4.3.16). Catalysed by L-aspartate oxidase: D6B99_05000.
2. Iminoaspartate <=> Quinolinate. Quinolinate + 2 H2O + Orthophosphate <=> Iminoaspartate + Glycerone phosphate (R04292, EC 2.5.1.72). Catalysed by quinolinate synthase: nadA (D6B99_17010).
3. Quinolinate <=> Nicotinate D-ribonucleotide. Nicotinate D-ribonucleotide + Diphosphate + CO2 <=> Quinolinate + 5-Phospho-alpha-D-ribose 1-diphosphate (R03348, EC 2.4.2.19). Catalysed by nicotinate-nucleotide pyrophosphorylase (carboxylating): nadC (D6B99_02610).
4. Nicotinate D-ribonucleotide <=> Deamino-NAD+. ATP + Nicotinate D-ribonucleotide <=> Diphosphate + Deamino-NAD+ (R03005, EC 2.7.7.18). Catalysed by nicotinate-nucleotide adenylyltransferase: D6B99_16985.
5. Deamino-NAD+ <=> NAD+. ATP + Deamino-NAD+ + L-Glutamine + H2O <=> AMP + Diphosphate + NAD+ + L-Glutamate (R00257, EC 6.3.5.1). Catalysed by NAD+ synthase (glutamine-hydrolysing): D6B99_00005.

## Reaction sequence 21
1. Pantothenate <=> D-4'-Phosphopantothenate. ATP + Pantothenate <=> ADP + D-4'-Phosphopantothenate (R03018, EC 2.7.1.33). Catalysed by type III pantothenate kinase: D6B99_13500.
2. D-4'-Phosphopantothenate <=> (R)-4'-Phosphopantothenoyl-L-cysteine. CTP + D-4'-Phosphopantothenate + L-Cysteine <=> CMP + Diphosphate + (R)-4'-Phosphopantothenoyl-L-cysteine (R04231, EC 6.3.2.5). Catalysed by phosphopantothenoylcysteine decarboxylase / phosphopantothenate---cysteine ligase: coaBC (D6B99_06200).
3. (R)-4'-Phosphopantothenoyl-L-cysteine <=> Pantetheine 4'-phosphate. (R)-4'-Phosphopantothenoyl-L-cysteine <=> Pantetheine 4'-phosphate + CO2 (R03269, EC 4.1.1.36). Catalysed by phosphopantothenoylcysteine decarboxylase / phosphopantothenate---cysteine ligase: coaBC.
4. Pantetheine 4'-phosphate <=> Dephospho-CoA. ATP + Pantetheine 4'-phosphate <=> Diphosphate + Dephospho-CoA (R03035, EC 2.7.7.3). Catalysed by pantetheine-phosphate adenylyltransferase: D6B99_09700.
5. Dephospho-CoA <=> CoA. ATP + Dephospho-CoA <=> ADP + CoA (R00130, EC 2.7.1.24). Catalysed by dephospho-CoA kinase: D6B99_02785.

## Reaction sequence 22
1. Pimeloyl-[acyl-carrier protein] <=> 8-Amino-7-oxononanoate. Pimeloyl-[acyl-carrier protein] + L-Alanine <=> 8-Amino-7-oxononanoate + Acyl-carrier protein + CO2 (R10124, EC 2.3.1.47). Catalysed by 8-amino-7-oxononanoate synthase: D6B99_09525.
2. New starting compound: Pimeloyl-CoA <=> 8-Amino-7-oxononanoate. Pimeloyl-CoA + L-Alanine <=> 8-Amino-7-oxononanoate + CoA + CO2 (R03210, EC 2.3.1.47). Catalysed by 8-amino-7-oxononanoate synthase: D6B99_09525.
3. 8-Amino-7-oxononanoate <=> 7,8-Diaminononanoate. S-Adenosyl-L-methionine + 8-Amino-7-oxononanoate <=> S-Adenosyl-4-methylthio-2-oxobutanoate + 7,8-Diaminononanoate (R03231, EC 2.6.1.62). Catalysed by adenosylmethionine---8-amino-7-oxononanoate aminotransferase: bioA (D6B99_09515).
4. 7,8-Diaminononanoate <=> Dethiobiotin. ATP + 7,8-Diaminononanoate + CO2 <=> ADP + Orthophosphate + Dethiobiotin (R03182, EC 6.3.3.3). Catalysed by dethiobiotin synthetase: bioD (D6B99_09520).
5. Dethiobiotin <=> Biotin. Dethiobiotin + Sulfur donor + 2 S-Adenosyl-L-methionine + 2 e- + 2 H+ <=> Biotin + 2 L-Methionine + 2 5'-Deoxyadenosine (R01078, EC 2.8.1.6). Catalysed by biotin synthase: bioB (D6B99_04075).

## Reaction sequence 23
1. D-Galacturonate <=> D-Tagaturonate (R01983, EC 5.3.1.12). Catalysed by glucuronate isomerase: D6B99_03085.
2. D-Tagaturonate <=> D-Altronate. D-Altronate + NAD+ <=> D-Tagaturonate + NADH + H+ (R02555, EC 1.1.1.58). Catalysed by tagaturonate reductase: D6B99_09875.
3. D-Altronate <=> 2-Dehydro-3-deoxy-D-gluconate. D-Altronate <=> 2-Dehydro-3-deoxy-D-gluconate + H2O (R01540, EC 4.2.1.7). Catalysed by altronate hydrolase: D6B99_09870, D6B99_13010.
4. 2-Dehydro-3-deoxy-D-gluconate <=> 2-Dehydro-3-deoxy-6-phospho-D-gluconate. ATP + 2-Dehydro-3-deoxy-D-gluconate <=> ADP + 2-Dehydro-3-deoxy-6-phospho-D-gluconate (R01541, EC 2.7.1.45). Catalysed by 2-dehydro-3-deoxygluconokinase: D6B99_03090.
5. 2-Dehydro-3-deoxy-6-phospho-D-gluconate <=> Pyruvate + D-Glyceraldehyde 3-phosphate. 2-Dehydro-3-deoxy-6-phospho-D-gluconate <=> D-Glyceraldehyde 3-phosphate + Pyruvate (R05605, EC 4.1.2.14). Catalysed by 2-dehydro-3-deoxyphosphogluconate aldolase / (4S)-4-hydroxy-2-oxoglutarate aldolase: D6B99_03100.

## Reaction sequence 24
1. D-Fructose 6-phosphate <=> D-Mannose 6-phosphate. D-Mannose 6-phosphate <=> D-Fructose 6-phosphate (R00772, EC 5.3.1.8). Catalysed by mannose-6-phosphate isomerase: manA (D6B99_01955).
2. D-Mannose 6-phosphate <=> D-Mannose 1-phosphate (R01818, EC 5.4.2.8). Catalysed by phosphomannomutase: glmM (D6B99_14070).
3. D-Mannose 1-phosphate <=> GDP-mannose. GTP + D-Mannose 1-phosphate <=> Diphosphate + GDP-mannose (R00885, EC 2.7.7.13). Catalysed by mannose-1-phosphate guanylyltransferase: D6B99_01690, D6B99_05315, D6B99_10485.
4. GDP-mannose <=> GDP-4-dehydro-6-deoxy-D-mannose. GDP-mannose <=> GDP-4-dehydro-6-deoxy-D-mannose + H2O (R00888, EC 4.2.1.47). Catalysed by GDPmannose 4,6-dehydratase: gmd (D6B99_10495).
5. GDP-4-dehydro-6-deoxy-D-mannose <=> GDP-4-amino-4,6-dideoxy-alpha-D-mannose. GDP-4-amino-4,6-dideoxy-alpha-D-mannose + 2-Oxoglutarate <=> GDP-4-dehydro-6-deoxy-D-mannose + L-Glutamate (R10460, EC 2.6.1.102). Catalysed by perosamine synthetase: D6B99_10540.

## Reaction sequence 25
1. IMP <=> N6-(1,2-Dicarboxyethyl)-AMP. GTP + IMP + L-Aspartate <=> GDP + Orthophosphate + N6-(1,2-Dicarboxyethyl)-AMP (R01135, EC 6.3.4.4). Catalysed by adenylosuccinate synthase: D6B99_00830.
2. N6-(1,2-Dicarboxyethyl)-AMP <=> AMP. N6-(1,2-Dicarboxyethyl)-AMP <=> Fumarate + AMP (R01083, EC 4.3.2.2). Catalysed by adenylosuccinate lyase: D6B99_02550.
3. AMP <=> ADP. ATP + AMP <=> 2 ADP (R00127, EC 2.7.4.3). Catalysed by adenylate kinase: D6B99_15090.
4. ADP <=> ATP. ATP + NDP <=> ADP + Nucleoside triphosphate (R00331, EC 2.7.4.6). Catalysed by nucleoside-diphosphate kinase: D6B99_14045.

## Reaction sequence 26
1. D-Ribulose 5-phosphate <=> D-Arabinose 5-phosphate. D-Arabinose 5-phosphate <=> D-Ribulose 5-phosphate (R01530, EC 5.3.1.13). Catalysed by arabinose-5-phosphate isomerase: D6B99_09995.
2. D-Arabinose 5-phosphate <=> 3-Deoxy-D-manno-octulosonate 8-phosphate. 3-Deoxy-D-manno-octulosonate 8-phosphate + Orthophosphate <=> Phosphoenolpyruvate + D-Arabinose 5-phosphate + H2O (R03254, EC 2.5.1.55). Catalysed by 2-dehydro-3-deoxyphosphooctonate aldolase (KDO 8-P synthase): D6B99_06040.
3. 3-Deoxy-D-manno-octulosonate 8-phosphate <=> 3-Deoxy-D-manno-octulosonate. 3-Deoxy-D-manno-octulosonate 8-phosphate + H2O <=> 3-Deoxy-D-manno-octulosonate + Orthophosphate (R03350, EC 3.1.3.45). Catalysed by 3-deoxy-D-manno-octulosonate 8-phosphate phosphatase (KDO 8-P phosphatase): D6B99_03255.
4. 3-Deoxy-D-manno-octulosonate <=> CMP-3-deoxy-D-manno-octulosonate. CTP + 3-Deoxy-D-manno-octulosonate <=> Diphosphate + CMP-3-deoxy-D-manno-octulosonate (R03351, EC 2.7.7.38). Catalysed by 3-deoxy-manno-octulosonate cytidylyltransferase (CMP-KDO synthetase): kdsB (D6B99_03345).

## Reaction sequence 27 (genes listed for only part of it)
1. L-Histidine <=> Urocanate. L-Histidine <=> Urocanate + Ammonia (R01168, EC 4.3.1.3). Catalysed by histidine ammonia-lyase: hutH (D6B99_03785).
2. Urocanate <=> 4-Imidazolone-5-propanoate. 4-Imidazolone-5-propanoate <=> Urocanate + H2O (R02914, EC 4.2.1.49). Catalysed by urocanate hydratase: D6B99_03790.
3. 4-Imidazolone-5-propanoate <=> N-Formimino-L-glutamate. 4-Imidazolone-5-propanoate + H2O <=> N-Formimino-L-glutamate (R02288, EC 3.5.2.7). Catalysed by imidazolonepropionase: hutI (D6B99_03795).
4. N-Formimino-L-glutamate <=> N-Formyl-L-glutamate. Reaction R02286. No gene is listed for this step.
5. N-Formyl-L-glutamate <=> L-Glutamate. Reaction R00525. No gene is listed for this step.
* Alternative to steps 4-5: N-Formimino-L-glutamate <=> L-Glutamate. N-Formimino-L-glutamate + H2O <=> L-Glutamate + Formamide (R02285, EC 3.5.3.8). Catalysed by formiminoglutamase: hutG (D6B99_03800).

## Reaction sequence 28
1. Glycine + Lipoylprotein <=> [Protein]-S8-aminomethyldihydrolipoyllysine + CO2 (R03425, EC 1.4.4.2). Catalysed by glycine cleavage system P protein (glycine dehydrogenase): gcvP (D6B99_03535).
2. [Protein]-S8-aminomethyldihydrolipoyllysine + Tetrahydrofolate <=> Dihydrolipoylprotein + 5,10-Methylenetetrahydrofolate + Ammonia (R04125, EC 2.1.2.10). Catalysed by glycine cleavage system T protein (aminomethyltransferase): gcvT (D6B99_17095).
3. Dihydrolipoylprotein <=> Lipoylprotein. Dihydrolipoylprotein + NAD+ <=> Lipoylprotein + NADH + H+ (R03815, EC 1.8.1.4). Catalysed by dihydrolipoyl dehydrogenase: lpdA.
4. From the substrate of step 2: Glycine + Tetrahydrofolate <=> Ammonia + 5,10-Methylenetetrahydrofolate. Glycine + Tetrahydrofolate + NAD+ <=> 5,10-Methylenetetrahydrofolate + Ammonia + CO2 + NADH + H+ (R01221, EC 1.4.1.27). Catalysed by glycine cleavage system P protein (glycine dehydrogenase): gcvP; dihydrolipoyl dehydrogenase: lpdA; glycine cleavage system T protein (aminomethyltransferase): gcvT; glycine cleavage system H protein: gcvH (D6B99_00210).

## Reaction sequence 29
1. 3-Methyl-2-oxobutanoic acid + Acetyl-CoA <=> alpha-Isopropylmalate. alpha-Isopropylmalate + CoA <=> Acetyl-CoA + 3-Methyl-2-oxobutanoic acid + H2O (R01213, EC 2.3.3.13). Catalysed by 2-isopropylmalate synthase: D6B99_04055.
2. alpha-Isopropylmalate => (2R,3S)-3-Isopropylmalate. alpha-Isopropylmalate <=> 2-Isopropylmaleate + H2O (R03968, EC 4.2.1.33). Catalysed by 3-isopropylmalate/(R)-2-methylmalate dehydratase large subunit: leuC (D6B99_04050); 3-isopropylmalate/(R)-2-methylmalate dehydratase small subunit: leuD (D6B99_04040). Then: (2R,3S)-3-Isopropylmalate <=> 2-Isopropylmaleate + H2O (R04001, EC 4.2.1.33). Catalysed by 3-isopropylmalate/(R)-2-methylmalate dehydratase large subunit: leuC; 3-isopropylmalate/(R)-2-methylmalate dehydratase small subunit: leuD.
3. (2R,3S)-3-Isopropylmalate <=> 4-Methyl-2-oxopentanoate. (2R,3S)-3-Isopropylmalate + NAD+ <=> (2S)-2-Isopropyl-3-oxosuccinate + NADH + H+ (R04426, EC 1.1.1.85). Catalysed by 3-isopropylmalate dehydrogenase: leuB (D6B99_04025). Then: 4-Methyl-2-oxopentanoate + CO2 <=> (2S)-2-Isopropyl-3-oxosuccinate (R01652). Non-enzymatic.

## Reaction sequence 30 (genes listed for only part of it)
1. Acetyl-CoA <=> Malonyl-CoA. ATP + Acetyl-CoA + HCO3- <=> ADP + Orthophosphate + Malonyl-CoA (R00742, EC 6.4.1.2). Catalysed by acetyl-CoA carboxylase, biotin carboxylase subunit: accC (D6B99_02030); acetyl-CoA carboxylase carboxyl transferase subunit alpha: D6B99_05105; acetyl-CoA carboxylase carboxyl transferase subunit beta: D6B99_04250; acetyl-CoA carboxylase biotin carboxyl carrier protein: accB (D6B99_02025).
2. Malonyl-CoA <=> Malonyl-[acyl-carrier protein]. Malonyl-CoA + Acyl-carrier protein <=> CoA + Malonyl-[acyl-carrier protein] (R01626, EC 2.3.1.39). Catalysed by [acyl-carrier-protein] S-malonyltransferase: fabD (D6B99_16845).
3. From the substrate of step 1: Acetyl-CoA <=> Acetyl-[acyl-carrier protein]. Reaction R01624. No gene is listed for this step.
4. Acetyl-[acyl-carrier protein] + Malonyl-[acyl-carrier protein] <=> Acetoacetyl-[acp]. Reaction R04355 (fabF), as in step 1 of reaction sequence 1.
* Alternative to steps 3-4: Acetyl-CoA + Malonyl-[acyl-carrier protein] <=> Acetoacetyl-[acp]. Acetyl-CoA + Malonyl-[acyl-carrier protein] <=> Acetoacetyl-[acp] + CoA + CO2 (R10707, EC 2.3.1.180). Catalysed by 3-oxoacyl-[acyl-carrier-protein] synthase III: D6B99_01695.

## Reaction sequence 31
1. D-Glucose 1-phosphate <=> dTDP-glucose. dTTP + D-Glucose 1-phosphate <=> Diphosphate + dTDP-glucose (R02328, EC 2.7.7.24). Catalysed by glucose-1-phosphate thymidylyltransferase: rfbA (D6B99_09740), D6B99_14570.
2. dTDP-glucose <=> dTDP-4-oxo-6-deoxy-D-glucose. dTDP-glucose <=> dTDP-4-oxo-6-deoxy-D-glucose + H2O (R06513, EC 4.2.1.46). Catalysed by dTDP-glucose 4,6-dehydratase: rfbB (D6B99_09750).
3. dTDP-4-oxo-6-deoxy-D-glucose <=> dTDP-4-dehydro-beta-L-rhamnose (R06514, EC 5.1.3.13). Catalysed by dTDP-4-dehydrorhamnose 3,5-epimerase: rfbC (D6B99_09745).
4. dTDP-4-dehydro-beta-L-rhamnose <=> dTDP-L-rhamnose. dTDP-L-rhamnose + NADP+ <=> dTDP-4-dehydro-beta-L-rhamnose + NADPH + H+ (R02777, EC 1.1.1.133). Catalysed by dTDP-4-dehydrorhamnose reductase: rfbD (D6B99_02545).

## Reaction sequence 32
1. Octanoyl-[acp] <=> [Lipoyl-carrier protein E2]-N6-octanoyl-L-lysine. Octanoyl-[acp] + Lipoyl-carrier protein E2 <=> [Lipoyl-carrier protein E2]-N6-octanoyl-L-lysine + Acyl-carrier protein (R12427, EC 2.3.1.181). Catalysed by lipoyl(octanoyl) transferase: lipB (D6B99_00945).
2. [Lipoyl-carrier protein E2]-N6-octanoyl-L-lysine <=> Enzyme N6-(dihydrolipoyl)lysine. [Lipoyl-carrier protein E2]-N6-octanoyl-L-lysine + [Fe-S] cluster scaffold protein carrying a [4Fe-4S]2+ cluster + 2 S-Adenosyl-L-methionine + 2 Reduced [2Fe-2S] ferredoxin + 8 H+ <=> Enzyme N6-(dihydrolipoyl)lysine + [Fe-S] cluster scaffold protein + 2 Hydrogen sulfide + 4 Fe2+ + 2 L-Methionine + 2 5'-Deoxyadenosine + 2 Oxidized [2Fe-2S] ferredoxin (R12423, EC 2.8.1.8). Catalysed by lipoyl synthase: lipA (D6B99_03030).
3. From the substrate of step 1: Octanoyl-[acp] <=> [Glycine cleavage system H]-N6-octanoyl-L-lysine. Octanoyl-[acp] + Glycine cleavage system H <=> [Glycine cleavage system H]-N6-octanoyl-L-lysine + Acyl-carrier protein (R12428, EC 2.3.1.181). Catalysed by lipoyl(octanoyl) transferase: lipB.
4. [Glycine cleavage system H]-N6-octanoyl-L-lysine <=> Dihydrolipoylprotein. [Glycine cleavage system H]-N6-octanoyl-L-lysine + [Fe-S] cluster scaffold protein carrying a [4Fe-4S]2+ cluster + 2 S-Adenosyl-L-methionine + 2 Reduced [2Fe-2S] ferredoxin + 8 H+ <=> Dihydrolipoylprotein + [Fe-S] cluster scaffold protein + 2 Hydrogen sulfide + 4 Fe2+ + 2 L-Methionine + 2 5'-Deoxyadenosine + 2 Oxidized [2Fe-2S] ferredoxin (R12424, EC 2.8.1.8). Catalysed by lipoyl synthase: lipA.

## Reaction sequence 33
1. L-Ornithine <=> L-Glutamate 5-semialdehyde. L-Ornithine + 2-Oxoglutarate <=> L-Glutamate 5-semialdehyde + L-Glutamate (R00667, EC 2.6.1.13). Catalysed by ornithine--oxo-acid transaminase: rocD (D6B99_08085).
2. L-Glutamate 5-semialdehyde <=> (S)-1-Pyrroline-5-carboxylate. L-Glutamate 5-semialdehyde <=> (S)-1-Pyrroline-5-carboxylate + H2O (R03314). Non-enzymatic.
3. (S)-1-Pyrroline-5-carboxylate <=> L-Proline. L-Proline + NAD+ <=> (S)-1-Pyrroline-5-carboxylate + NADH + H+ (R01248, EC 1.5.1.2). Catalysed by pyrroline-5-carboxylate reductase: proC (D6B99_00960). Alternatively: L-Proline + NADP+ <=> (S)-1-Pyrroline-5-carboxylate + NADPH + H+ (R01251, EC 1.5.1.2). Catalysed by pyrroline-5-carboxylate reductase: proC.
4. L-Proline <=> (S)-1-Pyrroline-5-carboxylate. L-Proline + Quinone <=> (S)-1-Pyrroline-5-carboxylate + Hydroquinone (R01253, EC 1.5.5.2). Catalysed by proline dehydrogenase: D6B99_08175.

## Reaction sequence 34
1. Sedoheptulose 7-phosphate <=> D-glycero-alpha-D-manno-Heptose 7-phosphate (R09769, EC 5.3.1.28). Catalysed by D-sedoheptulose 7-phosphate isomerase: D6B99_15395.
2. D-glycero-alpha-D-manno-Heptose 7-phosphate <=> D-glycero-alpha-D-manno-Heptose 1,7-bisphosphate. D-glycero-alpha-D-manno-Heptose 7-phosphate + ATP <=> D-glycero-alpha-D-manno-Heptose 1,7-bisphosphate + ADP (R09770, EC 2.7.1.168). Catalysed by D-glycero-alpha-D-manno-heptose-7-phosphate kinase: D6B99_15390.
3. D-glycero-alpha-D-manno-Heptose 1,7-bisphosphate <=> D-glycero-alpha-D-manno-Heptose 1-phosphate. D-glycero-alpha-D-manno-Heptose 1,7-bisphosphate + H2O <=> D-glycero-alpha-D-manno-Heptose 1-phosphate + Orthophosphate (R09771, EC 3.1.3.83). Catalysed by D-glycero-D-manno-heptose 1,7-bisphosphate phosphatase: D6B99_15410.
4. D-glycero-alpha-D-manno-Heptose 1-phosphate <=> GDP-D-glycero-alpha-D-manno-heptose. D-glycero-alpha-D-manno-Heptose 1-phosphate + GTP <=> GDP-D-glycero-alpha-D-manno-heptose + Diphosphate (R09772, EC 2.7.7.71). Catalysed by D-glycero-alpha-D-manno-heptose 1-phosphate guanylyltransferase: D6B99_15400.

## Reaction sequence 35
1. Dimethylallyl diphosphate + Isopentenyl diphosphate <=> Geranyl diphosphate. Dimethylallyl diphosphate + Isopentenyl diphosphate <=> Diphosphate + Geranyl diphosphate (R01658, EC 2.5.1.1). Catalysed by geranylgeranyl diphosphate synthase, type II: D6B99_04850.
2. Geranyl diphosphate + Isopentenyl diphosphate <=> trans,trans-Farnesyl diphosphate. Geranyl diphosphate + Isopentenyl diphosphate <=> Diphosphate + trans,trans-Farnesyl diphosphate (R02003, EC 2.5.1.10). Catalysed by geranylgeranyl diphosphate synthase, type II: D6B99_04850.
3. trans,trans-Farnesyl diphosphate + Isopentenyl diphosphate <=> Geranylgeranyl diphosphate. trans,trans-Farnesyl diphosphate + Isopentenyl diphosphate <=> Diphosphate + Geranylgeranyl diphosphate (R02061, EC 2.5.1.29). Catalysed by geranylgeranyl diphosphate synthase, type II: D6B99_04850.

## Reaction sequence 36
1. L-Glutamate <=> L-Glutamyl 5-phosphate. ATP + L-Glutamate <=> ADP + L-Glutamyl 5-phosphate (R00239, EC 2.7.2.11). Catalysed by glutamate 5-kinase: proB (D6B99_07935).
2. L-Glutamyl 5-phosphate <=> L-Glutamate 5-semialdehyde. L-Glutamate 5-semialdehyde + Orthophosphate + NADP+ <=> L-Glutamyl 5-phosphate + NADPH + H+ (R03313, EC 1.2.1.41). Catalysed by glutamate-5-semialdehyde dehydrogenase: D6B99_07940.
3. L-Glutamate 5-semialdehyde <=> (S)-1-Pyrroline-5-carboxylate. L-Glutamate 5-semialdehyde <=> (S)-1-Pyrroline-5-carboxylate + H2O (R03314). Non-enzymatic.
4. (S)-1-Pyrroline-5-carboxylate <=> L-Proline. Reaction R01251 (proC), as in step 3 of reaction sequence 33.

## Reaction sequence 37
1. Phosphatidate <=> CDP-diacylglycerol. CTP + Phosphatidate <=> Diphosphate + CDP-diacylglycerol (R01799, EC 2.7.7.41). Catalysed by phosphatidate cytidylyltransferase: D6B99_16555.
2. CDP-diacylglycerol <=> Phosphatidylserine. CDP-diacylglycerol + L-Serine <=> CMP + Phosphatidylserine (R01800, EC 2.7.8.8). Catalysed by CDP-diacylglycerol---serine O-phosphatidyltransferase: D6B99_00985.
3. Phosphatidylserine <=> Phosphatidylethanolamine. Phosphatidylserine <=> Phosphatidylethanolamine + CO2 (R02055, EC 4.1.1.65). Catalysed by phosphatidylserine decarboxylase: D6B99_16560.

## Reaction sequence 38 (genes listed for only part of it)
1. D-Glucose 1-phosphate <=> UDP-glucose. Reaction R00289. No gene is listed for this step.
2. UDP-glucose <=> Amylose. Reaction R00292. No gene is listed for this step.
3. From the substrate of step 1: D-Glucose 1-phosphate <=> ADP-glucose. ATP + D-Glucose 1-phosphate <=> Diphosphate + ADP-glucose (R00948, EC 2.7.7.27). Catalysed by glucose-1-phosphate adenylyltransferase: D6B99_09865.
4. ADP-glucose <=> Amylose. ADP-glucose + Amylose <=> ADP + Amylose (R02421, EC 2.4.1.21). Catalysed by starch synthase: D6B99_02255, D6B99_09860.
5. Amylose <=> Starch (R02110, EC 2.4.1.18). Catalysed by 1,4-alpha-glucan branching enzyme: glgB (D6B99_08055).

## Reaction sequence 39
1. L-Serine <=> O-Acetyl-L-serine. L-Serine + Acetyl-CoA <=> O-Acetyl-L-serine + CoA (R00586, EC 2.3.1.30). Catalysed by serine O-acetyltransferase: D6B99_14575.
2. O-Acetyl-L-serine + Hydrogen sulfide <=> L-Cysteine. O-Acetyl-L-serine + Hydrogen sulfide <=> L-Cysteine + Acetate (R00897, EC 2.5.1.47). Catalysed by cysteine synthase: D6B99_07490.

This pathway is Metabolic pathways - Arachidicoccus soli.
KEGG pathway ark01100
